One subsystem of AGORA2 Bacteroides uniformis dnLKV2, a genome-scale metabolic model of Bacteroides uniformis dnLKV2, version 2.01: 4 reactions and 5 genes.

1. oxamate transcarbamoylase, EC 2.1.3.5
   Oxalureate + hydrogenphosphate → Carbamoyl phosphate + Oxamate  (cytosol)
   Genes: C801_RS04405

2. NADPH protein-disulfide oxidoreductase
   Nicotinamide adenine dinucleotide phosphate + Protein dithiol ⇌ proton + Nicotinamide adenine dinucleotide phosphate - reduced + Protein disulfide  (cytosol)
   Genes: C801_RS06895

3. triphosphoribosyl-dephospho-CoA synthase
   ATP + Dephospho-CoA + proton ⇌ Adenine + 2-(5-triphosphoribosyl)-3-dephospho-CoA  (cytosol)
   Genes: C801_RS03105 or WP_035457545.1

4. Peptide-methionine thioredoxin-disulfide S-oxidoreductase
   Water + Peptide-L-methionine + Oxidized thioredoxin ⇌ Peptide-L-methionine (R)-S-oxide + Reduced thioredoxin  (cytosol)
   Genes: C801_RS08265

Subsystem: Others